# Amino sugar and nucleotide sugar metabolism - Methylobacterium sp. CLZ
KEGG pathway mecl00520
Organism: Methylobacterium sp. CLZ (Prokaryotes > Bacteria > Alphaproteobacteria > Methylobacterium)
Derived from the reference map by orthology, which does not show that the pathway is active here.
Only part of this genome's gene assignments is listed here.
Class: Metabolism > Glycan biosynthesis and metabolism

## UDP-MurNAc biosynthesis, Fru-6P => UDP-MurNAc (module M00995, complete in this genome)
(1) D-Fructose 6-phosphate => D-Glucosamine 6-phosphate. L-Glutamine + D-Fructose 6-phosphate <=> L-Glutamate + D-Glucosamine 6-phosphate (R00768, EC 2.6.1.16). Catalysed by glutamine---fructose-6-phosphate transaminase (isomerizing): glmS (CLZ_20495), CLZ_21385.
(2) D-Glucosamine 6-phosphate <=> alpha-D-Glucosamine 1-phosphate. alpha-D-Glucosamine 1-phosphate <=> D-Glucosamine 6-phosphate (R02060, EC 5.4.2.10). Catalysed by phosphoglucosamine mutase: CLZ_24280.
(3) alpha-D-Glucosamine 1-phosphate => N-Acetyl-alpha-D-glucosamine 1-phosphate. Acetyl-CoA + alpha-D-Glucosamine 1-phosphate <=> CoA + N-Acetyl-alpha-D-glucosamine 1-phosphate (R05332, EC 2.3.1.157). Catalysed by bifunctional UDP-N-acetylglucosamine pyrophosphorylase / glucosamine-1-phosphate N-acetyltransferase: glmU (CLZ_20490).
(4) N-Acetyl-alpha-D-glucosamine 1-phosphate => UDP-N-acetyl-alpha-D-glucosamine. UTP + N-Acetyl-alpha-D-glucosamine 1-phosphate <=> Diphosphate + UDP-N-acetyl-alpha-D-glucosamine (R00416, EC 2.7.7.23). Catalysed by bifunctional UDP-N-acetylglucosamine pyrophosphorylase / glucosamine-1-phosphate N-acetyltransferase: glmU.
(5) UDP-N-acetyl-alpha-D-glucosamine => UDP-N-acetyl-3-(1-carboxyvinyl)-D-glucosamine. Phosphoenolpyruvate + UDP-N-acetyl-alpha-D-glucosamine <=> UDP-N-acetyl-3-(1-carboxyvinyl)-D-glucosamine + Orthophosphate (R00660, EC 2.5.1.7). Catalysed by UDP-N-acetylglucosamine 1-carboxyvinyltransferase: murA (CLZ_08830).
(6) UDP-N-acetyl-3-(1-carboxyvinyl)-D-glucosamine => UDP-N-acetylmuramate. UDP-N-acetylmuramate + NAD+ <=> UDP-N-acetyl-3-(1-carboxyvinyl)-D-glucosamine + NADH + H+ (R03191, EC 1.3.1.98). Catalysed by UDP-N-acetylmuramate dehydrogenase: murB (CLZ_13450). Alternatively: UDP-N-acetylmuramate + NADP+ <=> UDP-N-acetyl-3-(1-carboxyvinyl)-D-glucosamine + NADPH + H+ (R03192, EC 1.3.1.98). Catalysed by UDP-N-acetylmuramate dehydrogenase: murB.

## UDP-Glc biosynthesis, Glc => UDP-Glc (module M00549, complete in this genome)
(1) alpha-D-Glucose => alpha-D-Glucose 6-phosphate. ATP + alpha-D-Glucose <=> ADP + alpha-D-Glucose 6-phosphate (R01786, EC 2.7.1.2). Catalysed by glucokinase: CLZ_22025.
(2) alpha-D-Glucose 6-phosphate <=> D-Glucose 1-phosphate. D-Glucose 1-phosphate <=> alpha-D-Glucose 6-phosphate (R00959, EC 5.4.2.2). Catalysed by phosphoglucomutase: CLZ_13215; phosphomannomutase / phosphoglucomutase: CLZ_20335.
(3) D-Glucose 1-phosphate <=> UDP-glucose. UTP + D-Glucose 1-phosphate <=> Diphosphate + UDP-glucose (R00289, EC 2.7.7.9). Catalysed by UTP--glucose-1-phosphate uridylyltransferase: galU (CLZ_15105).

## UDP-MurNAc biosynthesis, anhMurNAc => UDP-MurNAc (module M00996, partly present)
(1) 1,6-Anhydro-N-acetyl-beta-muramate => N-Acetylmuramic acid 6-phosphate. ATP + 1,6-Anhydro-N-acetyl-beta-muramate + H2O <=> ADP + N-Acetylmuramic acid 6-phosphate (R12755, EC 2.7.1.170). Catalysed by anhydro-N-acetylmuramic acid kinase: CLZ_13675.
(2) N-Acetylmuramic acid 6-phosphate => N-Acetylmuramate. Reaction R11785.
(3) N-Acetylmuramate => N-Acetylmuramic acid alpha-1-phosphate. N-Acetylmuramate + ATP <=> N-Acetylmuramic acid alpha-1-phosphate + ADP (R11024, EC 2.7.1.221). Catalysed by N-acetylmuramate 1-kinase: tsaE (CLZ_22195).
(4) N-Acetylmuramic acid alpha-1-phosphate => UDP-N-acetylmuramate. N-Acetylmuramic acid alpha-1-phosphate + UTP <=> UDP-N-acetylmuramate + Diphosphate (R11025, EC 2.7.7.99). Catalysed by N-acetyl-alpha-D-muramate 1-phosphate uridylyltransferase: CLZ_22190.

## Further reactions
  UDP-glucuronate => UDP-D-xylose. UDP-glucuronate <=> UDP-D-xylose + CO2 (R01384, EC 4.1.1.35). Catalysed by UDP-glucuronate decarboxylase: CLZ_20375.
  D-Mannose 6-phosphate <=> D-Mannose 1-phosphate (R01818, EC 5.4.2.8). Catalysed by phosphomannomutase / phosphoglucomutase: CLZ_20335.
  UDP-glucuronate <=> UDP-D-galacturonate (R01385, EC 5.1.3.6). Catalysed by UDP-glucuronate 4-epimerase: CLZ_13865.
  UDP-glucose <=> UDP-alpha-D-galactose (R00291, EC 5.1.3.2). Catalysed by UDP-glucose 4-epimerase: galE (CLZ_15100).
  N-Acetyl-D-glucosamine 6-phosphate => D-Glucosamine 6-phosphate. N-Acetyl-D-glucosamine 6-phosphate + H2O <=> D-Glucosamine 6-phosphate + Acetate (R02059, EC 3.5.1.25). Catalysed by N-acetylglucosamine-6-phosphate deacetylase: nagA (CLZ_21380).
  N-Acetyl-D-glucosamine => N-Acetyl-alpha-D-glucosamine 1-phosphate. N-Acetyl-D-glucosamine + ATP <=> N-Acetyl-alpha-D-glucosamine 1-phosphate + ADP (R08968, EC 2.7.1.162, 2.7.1.-). Catalysed by N-acetylmuramate 1-kinase: tsaE.
  Chitobiose => N-Acetyl-D-glucosamine. Chitobiose + H2O <=> 2 N-Acetyl-D-glucosamine (R00022, EC 3.2.1.52). Catalysed by beta-N-acetylhexosaminidase: nagZ (CLZ_15700).
  N-Acetylmuramic acid 6-phosphate <=> N-Acetyl-D-glucosamine 6-phosphate. (R)-Lactate + N-Acetyl-D-glucosamine 6-phosphate <=> N-Acetylmuramic acid 6-phosphate + H2O (R08555, EC 4.2.1.126). Catalysed by N-acetylmuramic acid 6-phosphate etherase: CLZ_21390.
  alpha-D-Glucose 6-phosphate <=> beta-D-Fructose 6-phosphate (R02740, EC 5.3.1.9). Catalysed by transaldolase / glucose-6-phosphate isomerase: CLZ_22560.
  alpha-D-Glucose 6-phosphate <=> D-Fructose 6-phosphate (R13199, EC 5.3.1.9). Catalysed by transaldolase / glucose-6-phosphate isomerase: CLZ_22560.
  D-Glucose 1-phosphate <=> CDP-glucose. CTP + D-Glucose 1-phosphate <=> Diphosphate + CDP-glucose (R00956, EC 2.7.7.33). Catalysed by glucose-1-phosphate cytidylyltransferase: rfbF (CLZ_03540).
  D-Glucose 1-phosphate => dTDP-glucose. dTTP + D-Glucose 1-phosphate <=> Diphosphate + dTDP-glucose (R02328, EC 2.7.7.24). Catalysed by glucose-1-phosphate thymidylyltransferase: rfbA (CLZ_10885), rfbA (CLZ_17780).
  D-Mannose => D-Mannose 6-phosphate. Protein N(pi)-phospho-L-histidine + D-Mannose <=> Protein histidine + D-Mannose 6-phosphate (R02630, EC 2.7.1.191). Catalysed by mannose PTS system EIIA component: CLZ_05180.
  GDP-mannose <=> GDP-L-galactose (R00889, EC 5.1.3.18). Catalysed by GDP-D-mannose 3', 5'-epimerase: CLZ_20365.
  GDP-mannose <=> GDP-L-gulose (R07672, EC 5.1.3.18). Catalysed by GDP-D-mannose 3', 5'-epimerase: CLZ_20365.
  D-Fructose => D-Fructose 6-phosphate. ATP + D-Fructose <=> ADP + D-Fructose 6-phosphate (R00760, EC 2.7.1.4). Catalysed by fructokinase: CLZ_10515.

## Modules complete in this genome
  UDP-Glc biosynthesis, Glc => UDP-Glc (M00549)
  UDP-GlcNAc biosynthesis, prokaryotes, Fru-6P => UDP-GlcNAc (M00909)
  UDP-MurNAc biosynthesis, Fru-6P => UDP-MurNAc (M00995)
  UDP-GlcA/GalA biosynthesis, UDP-Glc => UDP-GlcA => UDP-GalA (M00999)
  GDP-Man biosynthesis, Fru-6P => GDP-Man (M01000)
